AGORA2 Vibrio fluvialis I21563: Reactions with no subsystem
Organism: Vibrio fluvialis I21563
19 reactions and 16 genes.

reaction | equation | compartment | EC | gene rule | PMID
ATPS4pp: ATP synthase (four protons for one ATP), periplasmatic | ADP [cytosol] + 4 proton [periplasm] + hydrogenphosphate [cytosol] → ATP [cytosol] + Water [cytosol] + 3 proton [cytosol] | several | - | - | -
CYO1b: cytochrome-c oxidase (2 protons) | 2 Ferrocytochrome C + 2 proton + 0.5 O2 → 2 Ferricytochrome c + Water | cytosol | 1.9.3.1 | ((g.210315.CDS.41)) or ((g.210315.CDS.2392)) or ((g.210315.CDS.190)) or ((g.210315.CDS.2379)) or ((g.210315.CDS.2580)) or ((g.210315.CDS.2698)) or ((g.210315.CDS.114)) | -
CYOO3pp: cytochrome-c oxidase (H+/e- = 2), periplasmatic | 2 Ferrocytochrome C [cytosol] + 6 proton [cytosol] + 0.5 O2 [cytosol] → 2 Ferricytochrome c [cytosol] + Water [cytosol] + 4 proton [periplasm] | several | - | - | -
CYTBDpp: cytochrome oxidase bd (ubiquinol-8: 2 protons), periplasmatic | 2 proton [cytosol] + 0.5 O2 [cytosol] + Ubiquinol-8 [cytosol] → Water [cytosol] + 2 proton [periplasm] + Ubiquinone-8 [cytosol] | several | - | - | -
FE2DH: Fe2 NAD oxidoreductase | 2 Fe2+ + proton + Nicotinamide adenine dinucleotide ⇌ 2 Fe3+ + Nicotinamide adenine dinucleotide - reduced | cytosol | - | g.210315.CDS.3406 | -
biomass347 | 0.0030965 10-Formyltetrahydrofolate + 0.0030965 2-Demethylmenaquinone 8 + 0.0030965 5-Methyltetrahydrofolate + 0.0030965 acyl carrier protein + 0.025011 Peptidoglycan polymer (n subunits) + 0.0030965 Adenosylcobalamin + 0.42793 L-alanine + 0.0030965 S-Adenosyl-L-methionine + 0.2467 L-arginine + 0.20083 L-asparagine + 0.20083 L-aspartate + 40.1102 ATP + 0.0030965 calcium(2+) + 0.0030965 Chloride + 0.010648 cardiolipin (tetraoctadecanoyl, n-C18:0) + 0.010648 cardiolipin (14-methyl-hexadecanoyl, anteiso-C17) + 0.010648 cardiolipin (15-methyl-hexadecanoyl, iso-C17) + 0.0030965 Coenzyme A + 0.0030965 Co2+ + 0.025011 core oligosaccharide lipid A + 0.084104 CTP + 0.0030965 Cu2+ + 0.076146 L-cysteine + 0.015999 dATP + 0.016043 dCTP + 0.016043 dGTP + DNA replication + 0.02504 dTDP-L-rhamnose + 0.015999 dTTP + 0.0030965 Flavin adenine dinucleotide oxidized + 0.0030965 Fe2+ + 0.0030965 Fe3+ + 0.21909 L-glutamine + 0.21909 L-glutamate + 0.50987 Glycine + 0.0030965 Reduced glutathione + 0.13541 GTP + 35.5403 Water + 0.079264 L-histidine + 0.2418 L-isoleucine + 0.0030965 potassium + 0.02504 KDO(2)-lipid IV(A) with laurate + 0.37539 L-leucine + 0.28544 L-lysine + 0.1278 L-methionine + 0.0030965 magnesium + 0.0030965 Mn2+ + 0.0030965 Menaquinone 8 + 0.0030965 Nicotinamide adenine dinucleotide + 0.0030965 Nicotinamide adenine dinucleotide phosphate + 0.010648 phosphatidylethanolamine (dioctadecanoyl, n-C18:0) + 0.010648 Phosphatidylethanolamine (14-methyl-hexadecanoyl, anteiso-C17) + 0.010648 Phosphatidylethanolamine (15-methyl-hexadecanoyl, iso-C17) + 0.010648 Phosphatidylglycerol (dioctadecanoyl, n-C18:0) + 0.010648 Phosphatidylglycerol (14-methyl-hexadecanoyl, anteiso-C17) + 0.010648 Phosphatidylglycerol (15-methyl-hexadecanoyl, iso-C17) + 0.15452 L-phenylalanine + 0.0030965 Protoheme + 0.18435 L-proline + Protein biosynthesis + 0.0030965 Putrescine + 0.0030965 Pyridoxal 5-phosphate + 0.0030965 Ubiquinone-8 + 0.0030965 Riboflavin + RNA transcription + 0.17946 L-serine + 0.0030965 Siroheme + 0.0030965 sulfate + 0.0030965 Spermidine + 0.0030965 5,6,7,8-Tetrahydrofolate + 0.0030965 Thiamine diphosphate + 0.21107 L-threonine + 0.047202 L-tryptophan + 0.12068 L-tyrosine + 0.025011 Undecaprenyl diphosphate + 0.090832 UTP + 0.35223 L-valine + 0.0030965 Zinc → 0.025011 Peptidoglycan polymer (n-1 subunits) + 40 ADP + 0.0030965 apoprotein + Produced biomass + 0.0030965 Cobinamide + 0.0030965 5,6-Dimethylbenzimidazole + 40 proton + 39.9969 hydrogenphosphate + 0.4846 Diphosphate | cytosol | - | - | -
FLVRx: flavin reductase (NAD) | proton + Nicotinamide adenine dinucleotide - reduced + Riboflavin → Nicotinamide adenine dinucleotide + Reduced riboflavin | cytosol | 1.5.1.36, 1.5.1.41 | g.210315.CDS.1573 | -
FRDOr: ferredoxin oxidoreductase | Reduced ferredoxin + Nicotinamide adenine dinucleotide phosphate ⇌ Oxidized ferredoxin + proton + Nicotinamide adenine dinucleotide phosphate - reduced | cytosol | 1.18.1.2 | g.210315.CDS.1382 | -
HYD1pp: hydrogenase (ubiquinone-8: 2 protons), periplasmatic | Hydrogen [cytosol] + 2 proton [cytosol] + Ubiquinone-8 [cytosol] → 2 proton [periplasm] + Ubiquinol-8 [cytosol] | several | - | - | -
NADH5: NADH dehydrogenase (ubiquinone-8 ) | proton + Nicotinamide adenine dinucleotide - reduced + Ubiquinone-8 → Nicotinamide adenine dinucleotide + Ubiquinol-8 | cytosol | 1.6.5.3 | g.210315.CDS.1674 | -
NO3R1pp: Nitrate reductase (Ubiquinol-8), periplasmatic | 2 proton [cytosol] + Nitrate [cytosol] + Ubiquinol-8 [cytosol] → Water [cytosol] + 2 proton [periplasm] + Nitrite [cytosol] + Ubiquinone-8 [cytosol] | several | - | - | -
NTRIR2x: nitrite Reductase (NADH) | 5 proton + 3 Nicotinamide adenine dinucleotide - reduced + Nitrite → 2 Water + 3 Nicotinamide adenine dinucleotide + Ammonium | cytosol | 1.7.1.15 | (g.210315.CDS.659) and (g.210315.CDS.279 or g.210315.CDS.2072) and (g.210315.CDS.1955 or g.210315.CDS.144) | -
NTRIR2y: Nitrite reductase (NADP) | 5 proton + 3 Nicotinamide adenine dinucleotide phosphate - reduced + Nitrite → 2 Water + 3 Nicotinamide adenine dinucleotide phosphate + Ammonium | cytosol | 1.7.1.4 | ((g.210315.CDS.279 or g.210315.CDS.2072)) or ((g.210315.CDS.1955 or g.210315.CDS.144)) | -
CYTBD2pp: cytochrome oxidase bd (menaquinol-8: 2 protons), periplasmatic | 2 proton [cytosol] + Menaquinol 8 [cytosol] + 0.5 O2 [cytosol] → Water [cytosol] + 2 proton [periplasm] + Menaquinone 8 [cytosol] | several | - | - | -
NADH10: NADH dehydrogenase (menaquinone-8 & 0 protons) | proton + Menaquinone 8 + Nicotinamide adenine dinucleotide - reduced → Menaquinol 8 + Nicotinamide adenine dinucleotide | cytosol | 1.6.5.3 | g.210315.CDS.1674 | -
NO3R2pp: Nitrate reductase (Menaquinol-8), periplasmatic | 2 proton [cytosol] + Menaquinol 8 [cytosol] + Nitrate [cytosol] → Water [cytosol] + 2 proton [periplasm] + Menaquinone 8 [cytosol] + Nitrite [cytosol] | several | - | - | -
TMAOR1epp: Trimethylamine N-oxide reductase menaquinol 8 (extracellular) irreversible, periplasmatic | proton [periplasm] + Menaquinol 8 [cytosol] + Trimethylamine N-oxide [periplasm] → Water [periplasm] + Menaquinone 8 [cytosol] + trimethylamine [periplasm] | several | - | - | -
TMAOR2epp: Trimethylamine N-oxide reductase demethylmenaquinol 8 (extracellular), periplasmatic | 2-Demethylmenaquinol 8 [cytosol] + proton [periplasm] + Trimethylamine N-oxide [periplasm] ⇌ 2-Demethylmenaquinone 8 [cytosol] + Water [periplasm] + trimethylamine [periplasm] | several | - | - | -
NADH9: NADH dehydrogenase (demethylmenaquinone-8 & 0 protons) | 2-Demethylmenaquinone 8 + proton + Nicotinamide adenine dinucleotide - reduced → 2-Demethylmenaquinol 8 + Nicotinamide adenine dinucleotide | cytosol | 1.6.5.3 | g.210315.CDS.1674 | -

Genes: g.210315.CDS.41, g.210315.CDS.2392, g.210315.CDS.190, g.210315.CDS.2379, g.210315.CDS.2580, g.210315.CDS.2698, g.210315.CDS.114, g.210315.CDS.3406, g.210315.CDS.1573, g.210315.CDS.1382, g.210315.CDS.1674, g.210315.CDS.659, g.210315.CDS.279, g.210315.CDS.2072, g.210315.CDS.1955, g.210315.CDS.144